Murein Recycling in an organism or community that the file does not name
Subsystem of ST32124_grampos_2022gapclosed (jeremymchacon/comets_protocols), a genome-scale metabolic model of an organism or community that the file does not name. It holds 22 reactions and 21 genes.
The model file names no subsystems; reactions are grouped by the subsystem or pathway that their identifiers have in BiGG, VMH, KEGG or MetaCyc, so a group may be only a fragment of its pathway.

1. D-alanine-D-alanine dipeptidase (ALAALAD), EC 3.4.13.22
   D-Alanyl-D-alanine + H2O → 2 D-Alanine  (cytosol)
   Genes: ST2760740659

2. Murein D,D-endopeptidase (murein5px4p) (periplasm) (MDDEP3pp)
   H2O + Two disacharide linked murein units, pentapeptide crosslinked tetrapeptide (A2pm->D-ala) (middle of chain) → Two linked disacharide pentapeptide and tetrapeptide murein units (uncrosslinked, middle of chain)  (periplasm)
   Genes: G_ST2760739511 or ST2760743101

3. Murein D,D-endopeptidase (murein4px4px4p) (periplasm) (MDDEP4pp)
   H2O + Three disacharide linked murein units (tetrapeptide crosslinked tetrapeptide (A2pm->D-ala) & tetrapeptide corsslinked tetrapeptide (A2pm->D-ala)) (middle of chain) → Three disacharide linked murein units (tetrapeptide crosslinked tetrapeptide (A2pm->D-ala), one uncrosslinked tetrapaptide) (middle of chain)  (periplasm)
   Genes: G_ST2760739511 or ST2760743101

4. Murein lytic transglycosylase (murein4px4p4p) (periplasm) (MLTGY4pp)
   Three disacharide linked murein units (tetrapeptide crosslinked tetrapeptide (A2pm->D-ala), one uncrosslinked tetrapaptide) (middle of chain) → N-Acetyl-D-glucosamine(anhydrous)N-Acetylmuramyl-tetrapeptide + Two disacharide linked murein units, tetrapeptide corsslinked tetrapeptide (A2pm->D-ala) (middle of chain)  (periplasm)
   Genes: ST2760739226

5. N-Acetyl-D-glucosamine(anhydrous)N-Acetylmuramyl-tetrapeptide amidase (periplasm) (AGM4PApp)
   N-Acetyl-D-glucosamine(anhydrous)N-Acetylmuramyl-tetrapeptide + H2O → L-alanine-D-glutamate-meso-2,6-diaminoheptanedioate-D-alanine + N-Acetyl-D-glucosamine(anhydrous)N-Acetylmuramic acid  (periplasm)
   Genes: G_ST2760740628 or ST2760743862

6. Tetrapeptide (LalaDgluMdapDala) transport via ABC system (periplasm) (4PEPTabcpp)
   ATP [cytosol] + H2O [cytosol] + L-alanine-D-glutamate-meso-2,6-diaminoheptanedioate-D-alanine [periplasm] → L-alanine-D-glutamate-meso-2,6-diaminoheptanedioate-D-alanine [cytosol] + ADP [cytosol] + H+ [cytosol] + Phosphate [cytosol]
   Genes: (G_ST2760737304 and ST2760737307 and ST2760737737) or (G_ST2760737304 and ST2760737307 and ST2760737686 and ST2760737737) or (G_ST2760737307 and ST2760737737 and ST2760737738 and ST2760737741)

7. Tetrapeptide L,D-carboxypeptidase (4PCP)
   L-alanine-D-glutamate-meso-2,6-diaminoheptanedioate-D-alanine + H2O → L-alanine-D-glutamate-meso-2,6-diaminoheptanedioate + D-Alanine  (cytosol)
   Genes: ST2760736275

8. UDP-N-acetylmuramate:L-alanyl-gamma-D-glutamyl-meso-diaminopimelate ligase (UM3PL)
   L-alanine-D-glutamate-meso-2,6-diaminoheptanedioate + ATP + UDP-N-acetylmuramate → ADP + H+ + Phosphate + UDP-N-acetylmuramoyl-L-alanyl-D-gamma-glutamyl-meso-2,6-diaminopimelate  (cytosol)

9. GlcNAc-anhMurNAc tetrapeptide transport in via proton symport (periplasm) (AGM4Pt2pp)
   N-Acetyl-D-glucosamine(anhydrous)N-Acetylmuramyl-tetrapeptide [periplasm] + H+ [periplasm] → N-Acetyl-D-glucosamine(anhydrous)N-Acetylmuramyl-tetrapeptide [cytosol] + H+ [cytosol]

10. N-Acetyl-D-glucosamine(anhydrous)N-Acetylmuramyl-tetrapeptide beta -1,4-N-acetylglucosaminidase (AGM4PH)
   N-Acetyl-D-glucosamine(anhydrous)N-Acetylmuramyl-tetrapeptide + H2O → N-Acetyl-D-glucosamine + 1,6-anhydrous-N-Acetylmuramyl-tetrapeptide  (cytosol)

11. N-acetylglucosamine kinase (ACGAMK), EC 2.7.1.59
   N-Acetyl-D-glucosamine + ATP → N-Acetyl-D-glucosamine 6-phosphate + ADP + H+  (cytosol)

12. Anhydrous-N-Acetylmuramyl-tetrapeptide L,D-carboxypeptidase (AM4PCP)
   1,6-anhydrous-N-Acetylmuramyl-tetrapeptide + H2O → D-Alanine + 1,6-anhydrous-N-Acetylmuramyl-tripeptide  (cytosol)
   Genes: ST2760736275

13. Anhydrous-N-Acetylmuramyl-tripeptide amidase (AM3PA)
   1,6-anhydrous-N-Acetylmuramyl-tripeptide + H2O → L-alanine-D-glutamate-meso-2,6-diaminoheptanedioate + 1,6-anhydrous-N-Acetylmuramate  (cytosol)
   Genes: G_ST2760741980 or ST2760743862

14. 1,6-anhydrous-N-Acetylmuramate kinase (ANHMK)
   1,6-anhydrous-N-Acetylmuramate + ATP + H2O → N-acetylmuramate 6-phosphate + ADP + H+  (cytosol)
   Genes: ST2760736029

15. Murein D,D-endopeptidase (murein4px4p) (periplasm) (MDDEP1pp)
   H2O + Two disacharide linked murein units, tetrapeptide corsslinked tetrapeptide (A2pm->D-ala) (middle of chain) → Two linked disacharide tetrapeptide murein units (uncrosslinked, middle of chain)  (periplasm)
   Genes: G_ST2760739511 or ST2760743101

16. Murein lytic transglycosylase (murein4p4p) (periplasm) (MLTGY1pp)
   Two linked disacharide tetrapeptide murein units (uncrosslinked, middle of chain) → 2 N-Acetyl-D-glucosamine(anhydrous)N-Acetylmuramyl-tetrapeptide  (periplasm)
   Genes: ST2760739226

17. Murein L,D-endopeptidase (murein3px3p) (periplasm) (MLDEP1pp)
   H2O + Two disacharide linked murein units, tripeptide crosslinked tripeptide (A2pm->A2pm) (middle of chain) → Two linked disacharide tripeptide murein units (uncrosslinked, middle of chain)  (periplasm)
   Genes: G_ST2760735952 or ST2760736862 or ST2760737027 or ST2760737302 or ST2760738488

18. Murein lytic transglycosylase (murein3p3p) (periplasm) (MLTGY3pp)
   Two linked disacharide tripeptide murein units (uncrosslinked, middle of chain) → 2 N-Acetyl-D-glucosamine(anhydrous)N-Acetylmuramyl-tripeptide  (periplasm)
   Genes: ST2760739226

19. N-Acetyl-D-glucosamine(anhydrous)N-Acetylmuramyl-tripeptide amidase (periplasm) (AGM3PApp)
   N-Acetyl-D-glucosamine(anhydrous)N-Acetylmuramyl-tripeptide + H2O → L-alanine-D-glutamate-meso-2,6-diaminoheptanedioate + N-Acetyl-D-glucosamine(anhydrous)N-Acetylmuramic acid  (periplasm)
   Genes: G_ST2760740628 or ST2760743862

20. Tripeptide (LalaDgluMdap) transport via ABC system (periplasm) (3PEPTabcpp)
   ATP [cytosol] + H2O [cytosol] + L-alanine-D-glutamate-meso-2,6-diaminoheptanedioate [periplasm] → L-alanine-D-glutamate-meso-2,6-diaminoheptanedioate [cytosol] + ADP [cytosol] + H+ [cytosol] + Phosphate [cytosol]
   Genes: (G_ST2760737304 and ST2760737307 and ST2760737737) or (G_ST2760737307 and ST2760737737 and ST2760737738) or (G_ST2760737304 and ST2760737307 and ST2760737686 and ST2760737737)

21. Murein L,D-endopeptidase (murein5px3p) (periplasm) (MLDEP2pp)
   H2O + Two disacharide linked murein units, pentapeptide corsslinked tripeptide (A2pm->A2pm) (middle of chain) → Two linked disacharide pentapeptide and tripeptide murein units (uncrosslinked, middle of chain)  (periplasm)
   Genes: G_ST2760735952 or ST2760736862 or ST2760737027 or ST2760737302 or ST2760738488

22. Murein lytic transglycosylase (murein4p3p) (periplasm) (MLTGY2pp)
   Two linked disacharide tetrapeptide and tripeptide murein units (uncrosslinked, middle of chain) → N-Acetyl-D-glucosamine(anhydrous)N-Acetylmuramyl-tripeptide + N-Acetyl-D-glucosamine(anhydrous)N-Acetylmuramyl-tetrapeptide  (periplasm)
   Genes: ST2760739226